AGORA2 Bifidobacterium breve MCC 0305: Lysine metabolism
Organism: Bifidobacterium breve MCC 0305
8 reactions and 5 genes.

1. dihydrodipicolinate synthase, EC 4.3.3.7
   L-Aspartate 4-semialdehyde + Pyruvate -> 2,3-Dihydrodipicolinate + 2 H2O + H+  (cytosol)
   MetaNetX MNXR1557

2. dihydrodipicolinate reductase (NADPH), EC 1.3.1.26
   2,3-Dihydrodipicolinate + H+ + NADPH -> NADP+ + 2,3,4,5-Tetrahydrodipicolinate  (cytosol)
   MetaNetX MNXR1556

3. tetrahydrodipicolinate succinylase, EC 2.3.1.117
   H2O + Succinyl-CoA + 2,3,4,5-Tetrahydrodipicolinate -> CoA + N-Succinyl-2-L-amino-6-oxoheptanedioate  (cytosol)
   Genes: BBM0305_RS01905
   MetaNetX MNXR5036

4. succinyldiaminopimelate transaminase, EC 2.6.1.17
   2-Oxoglutarate + N-Succinyl-LL-2,6-diaminoheptanedioate <-> L-glutamate + N-Succinyl-2-L-amino-6-oxoheptanedioate  (cytosol)
   Genes: BBM0305_RS05995
   MetaNetX MNXR32377

5. L-2-Amino-6-oxopimelate conversion to 2,3,4,5-Tetrahydrodipicolinate (spontaneous)
   L-2-Amino-6-oxopimelate -> H2O + H+ + 2,3,4,5-Tetrahydrodipicolinate  (cytosol)
   MetaNetX MNXR15641

6. succinyl-diaminopimelate desuccinylase, EC 3.5.1.18
   H2O + N-Succinyl-LL-2,6-diaminoheptanedioate -> LL-2,6-Diaminoheptanedioate + Succinate  (cytosol)
   Genes: BBM0305_RS00570
   MetaNetX MNXR4792

7. diaminopimelate epimerase, EC 5.1.1.7
   LL-2,6-Diaminoheptanedioate <-> meso-2,6-Diaminoheptanedioate  (cytosol)
   Genes: BBM0305_RS05775
   MetaNetX MNXR1432

8. diaminopimelate decarboxylase, EC 4.1.1.20
   meso-2,6-Diaminoheptanedioate + H+ -> CO2 + L-lysine  (cytosol)
   Genes: BBM0305_RS00485
   MetaNetX MNXR1430